Cardiolipin Biosynthesis CL(10:0/a-13:0/a-13:0/i-20:0) (SMP0179364)

Organism: Homo sapiens
Category: Metabolic

Summary:
Cardiolipin (CL) is an important component of the inner mitochondrial membrane where it constitutes about 20% of the total lipid composition. It is essential for the optimal function of numerous enzymes that are involved in mitochondrial energy metabolism (Wikipedia). Cardiolipin biosynthesis occurs mainly in the mitochondria, but there also exists an alternative synthesis route for CDP-diacylglycerol that takes place in the endoplasmic reticulum. This second route may supplement this pathway. All membrane-localized enzymes are coloured dark green in the image. First, dihydroxyacetone phosphate (or glycerone phosphate) from glycolysis is used by the cytosolic enzyme glycerol-3-phosphate dehydrogenase [NAD(+)] to synthesize sn-glycerol 3-phosphate. Second, the mitochondrial outer membrane enzyme glycerol-3-phosphate acyltransferase esterifies an acyl-group to the sn-1 position of sn-glycerol 3-phosphate to form 1-acyl-sn-glycerol 3-phosphate (lysophosphatidic acid or LPA). Third, the enzyme 1-acyl-sn-glycerol-3-phosphate acyltransferase converts LPA into phosphatidic acid (PA or 1,2-diacyl-sn-glycerol 3-phosphate) by esterifying an acyl-group to the sn-2 position of the glycerol backbone. PA is then transferred to the inner mitochondrial membrane to continue cardiolipin synthesis. Fourth, magnesium-dependent phosphatidate cytidylyltransferase catalyzes the conversion of PA into CDP-diacylglycerol. Fifth, CDP-diacylglycerol--glycerol-3-phosphate 3-phosphatidyltransferase synthesizes phosphatidylglycerophosphate (PGP). Sixth, phosphatidylglycerophosphatase and protein-tyrosine phosphatase dephosphorylates PGP to form phosphatidylglycerol (PG). Last, cardiolipin synthase catalyzes the synthesis of cardiolipin by transferring a phosphatidyl group from a second CDP-diacylglycerol to PG. It requires a divalent metal cation cofactor.

Proteins:
Glycerol-3-phosphate dehydrogenase [NAD(+)], cytoplasmic (GPD1, P21695); 1-Acyl-sn-glycerol-3-phosphate acyltransferase epsilon (AGPAT5, Q9NUQ2); Phosphatidate cytidylyltransferase 2 (CDS2, O95674); CDP-diacylglycerol--glycerol-3-phosphate 3-phosphatidyltransferase, mitochondrial (PGS1, Q32NB8); Phosphatidylglycerophosphatase and protein-tyrosine phosphatase 1 (PTPMT1, Q8WUK0); Cardiolipin synthase (CRLS1, Q9UJA2); Glycerol-3-phosphate acyltransferase

Genes in the diagram:
GPAM

Metabolites:
Anteisotridecanoyl-CoA; CDP-DG(a-13:0/i-20:0); Coenzyme A; Cytidine monophosphate; Cytidine triphosphate; Decanoyl-CoA; Dihydroxyacetone phosphate; Glycerol 3-phosphate; Hydrogen Ion; LysoPA(10:0/0:0); NAD; NADH; PA(10:0/a-13:0); PG(16:0/16:0); Phosphate; Pyrophosphate; Water

Reactions among these elements:
1. Dihydroxyacetone phosphate + NADH => Glycerol 3-phosphate + NAD; enzyme: Glycerol-3-phosphate dehydrogenase [NAD(+)], cytoplasmic (GPD1)
2. Decanoyl-CoA + Glycerol 3-phosphate => Coenzyme A + LysoPA(10:0/0:0); enzyme: Glycerol-3-phosphate acyltransferase (GPAM), glycerol-3-phosphate acyltransferase
3. LysoPA(10:0/0:0) + Anteisotridecanoyl-CoA => Coenzyme A + PA(10:0/a-13:0); enzyme: 1-Acyl-sn-glycerol-3-phosphate acyltransferase epsilon

References:
PMID 16678169, PMID 21173190, PMID 22409430, PMID 16460752, PMID 24549054, PMID 7772607, PMID 14702039, PMID 17974005